Taurine and hypotaurine metabolism in Escherichia coli KTE5
Subsystem of AGORA2 Escherichia coli KTE5, a genome-scale metabolic model of Escherichia coli KTE5, version 2.01. It holds 3 reactions and 8 genes.

1. 3-Sulfoalanine Carboxy-Lyase (LCYSTCBOXL), EC 4.1.1.15, 4.1.1.29
   L-cysteate(1-) + H+ -> CO2 + Taurine  (cytosol)
   Genes: WCE_RS02685 or WP_000978670.1 or WP_001295380.1

2. L-arginine:taurine amidinotransferase (TAUAT)
   L-arginine + Taurine <-> Ornithine + Taurocyamine  (cytosol)
   Genes: WCE_RS12160 or WCE_RS21745 or WCE_RS00975 or WCE_RS04045

3. Hypotaurine:NAD+ Oxidoreductase (r0381)
   H2O + Hypotaurine + NAD+ <-> H+ + NADH + Taurine  (cytosol)
   Genes: WP_000160799.1

Genes: WCE_RS02685, WP_000978670.1, WP_001295380.1, WCE_RS12160, WCE_RS21745, WCE_RS00975, WCE_RS04045, WP_000160799.1